SRR9222396.asm1 (Gibbons-Lab/2021_microbiome_course_data): genome-scale metabolic model of an organism or community that the file does not name
File SRR9222396.asm1.xml.gz in the GitHub repository Gibbons-Lab/2021_microbiome_course_data.
Description: This model was built with CarveMe version 1.5.1

The model has 2249 reactions, 1419 metabolites and 714 genes. Metabolites by compartment: cytosol 933, extracellular space 256, periplasm 230.
The model file names no subsystems; reactions are grouped by the subsystem or pathway that their identifiers have in BiGG, VMH, KEGG or MetaCyc, so a group may be only a fragment of its pathway.

Subsystems (reactions, genes):
- Exchange and demand reactions: 252, 0
- Transport: 173, 147
- Transport, Inner Membrane: 171, 107
- Alternate Carbon Metabolism: 138, 120
- Nucleotide Salvage Pathway: 114, 67
- Glycerophospholipid metabolism: 93, 15
- Cofactor and Prosthetic Group Biosynthesis: 91, 61
- Transport, Outer Membrane Porin: 66, 2
- Inorganic Ion Transport and Metabolism: 47, 62
- Amino Acid Metabolism: 45, 19
- Nucleotide Metabolism: 41, 11
- Transport, Outer Membrane: 37, 2
- Transport, extracellular: 37, 30
- Arginine and proline metabolism: 34, 17
- Cell Envelope Biosynthesis: 33, 22
- Reactions with no subsystem: 33, 17
- Murein Recycling: 32, 26
- Glycolysis / Gluconeogenesis: 31, 42
- Purine and Pyrimidine Biosynthesis: 28, 33
- Methionine Metabolism: 28, 20
- PHAs Metabolism: 25, 1
- Oxidative Phosphorylation: 23, 22
- Pyrimidine metabolism: 22, 8
- Valine, leucine, and isoleucine metabolism: 21, 19
- Pyruvate metabolism: 20, 33
- Tyrosine, Tryptophan, and Phenylalanine Metabolism: 19, 18
- Cysteine Metabolism: 17, 17
- Amino acids and related molecules: 17, 11
- Threonine and Lysine Metabolism: 16, 18
- Transport, solvent extrusion: 15, 3
- Carbohydrates and related molecules: 14, 11
- Pentose phosphate pathway: 14, 20
- Transport, ABC system: 13, 12
- Butanoate metabolism: 13, 9
- Histidine metabolism: 13, 15
- ATP-driven transport: 12, 19
- Starch and sucrose metabolism: 12, 12
- Murein Biosynthesis: 12, 8
- Cofactor and Prosthetic Group Metabolism: 11, 11
- Xenobiotic tolerance: 11, 3
- Folate Metabolism: 11, 12
- Membrane Lipid Metabolism: 10, 4
- Purine metabolism: 10, 5
- Glycine and Serine Metabolism: 10, 23
- Lipid Metabolism: 9, 4
- Carbohydrate Metabolism: 9, 6
- Citric Acid Cycle: 9, 14
- Alternate Carbon and Nitrogen source, Amines and Polyamines Metabolism: 9, 4
- Fructose and mannose metabolism: 8, 9
- Vitamins and Cofactor Biosynthesis: 8, 1
- Glutamate metabolism: 8, 17
- Metabolite Repair: 8, 2
- Alternate Carbon and Nitrogen source, Dipeptide Metabolism: 7, 2
- Fatty Acid Metabolism: 7, 3
- Aromatic Compounds Degradation, B Ketoadipate pathway: 7, 2
- Alternate Carbon, Levulinate Metabolism: 7, 1
- Alanine and Aspartate Metabolism: 7, 13
- Secondary transporters: 7, 5
- Galactose metabolism: 7, 7
- Methylglyoxal Metabolism: 6, 11
- Nitrogen metabolism: 6, 5
- Aromatic Compound degradation: 6, 3
- Polyprenyl Metabolism: 6, 3
- Iron uptake and metabolism: 6, 4
- Mannan Metabolism: 6, 0
- Transport of unknown mechanism: 5, 1
- Phenylalanine, tyrosine and tryptophan biosynthesis: 5, 3
- Glycine, serine and threonine metabolism: 5, 8
- Pyrimidine catabolism: 5, 4
- Glyoxylate and dicarboxylate metabolism: 5, 8
- Central Metabolism: 4, 4
- Alternate Carbon and Nitrogen source, D Amino acids Metabolism: 4, 0
- 4 hydroxyphenylacetate catabolism: 4, 0
- Energy Production and Conversion: 4, 3
- Other Amino Acid Metabolism: 4, 5
- Selenoamino acid metabolism: 4, 1
- Nucleotides and nucleic acids: 4, 4
- Nucleotides: 4, 2
- Redox Metabolism: 4, 8
- Sulfur metabolism: 4, 2
- Terpenoid backbone biosynthesis: 4, 2
- Fatty acid synthesis: 4, 2
- Xylan Metabolism: 4, 2
- Anaplerotic Reactions: 4, 4
- Amino acid metabolism: Valine, Leucine and Isoleucine biosynthesis: 3, 3
- Purine metabolism (De novo): 3, 3
- Vitamin B12 and protoheme metabolism: 3, 1
- Lysine metabolism: 3, 1
- Cell Envelope Biosynthesis, Cellulose Metabolism: 3, 1
- Oxidoreduction of electron transfer metabolites: 3, 5
- TCA cycle: 3, 3
- Glyoxylate Metabolism: 3, 6
- Inorganic polyphosphates metabolism: 3, 2
- NAD Metabolism: 3, 3
- Coenzymes and prosthetic groups: 3, 2
- Cell Wall/Membrane/Envelope Metabolism: 3, 3
- Alanine, aspartate and glutamate metabolism: 2, 0
- Benzoate degradation: 2, 2
- Aromatic Acid Breakdown: 2, 1
- Arabinogalactan biosynthesis: 2, 1
- Glycerolipid metabolism: 2, 8
- Tryptophan metabolism: 2, 4
- Lysine degradation: 2, 0
- Pentose and glucuronate interconversions: 2, 2
- Membrane bioenergetics: 2, 3
- Lysine biosynthesis: 2, 2
- Phosphate and sulfur: 2, 0
- PEP-dependent transporter: 2, 2
- Glucan Metabolism: 2, 2
- Lipids: 2, 1
- Propanoate metabolism: 2, 2
- Mannitol Metabolism: 2, 1
- Nicotinate and nicotinamide metabolism: 2, 1
- Biomass and maintenance functions: 2, 2
- Folate biosynthesis: 2, 0
- Phosphonate and phosphate metabolism: 2, 1
- Thiamine metabolism: 2, 1
- Aminosugar metabolism: 2, 3
- Alternate Carbon: 1, 1
- Pantothenate and CoA biosynthesis: 1, 0
- Urea cycle and metabolism of amino groups: 1, 1
- PHB byosynthesis: 1, 1
- Aminosugars metabolism: 1, 1
- Fatty Acid Degradation: 1, 0
- Riboflavin metabolism: 1, 1
- Alternate Carbon, Butanediol Metabolism: 1, 1
- Vitamins & Cofactor Biosynthesis: 1, 1
- aminophosphonate metabolism: 1, 0
- Amino acid metabolism: Cysteine and Methionine metabolism: 1, 1
- IMP Biosynthesis: 1, 2
- Stickland Reaction: 1, 1
- 1 2 Propanediol Catabolism: 1, 2
- Ubiquinone and other terpenoid-quinone biosynthesis: 1, 0
- Cofactor and Prosthetic Group Biosynthesis, Pantothenate and CoA Biosynthesis: 1, 1
- Alternate Carbon and Nitrogen source, Ectoine Metabolism: 1, 1
- Cellulose Metabolism: 1, 1
- Other function: 1, 1
- Carbon metabolism: 1, 0
- Pyrimidine Biosynthesis: 1, 1
- Valine, leucine and isoleucine degradation: 1, 0
- Methionine Salvage: 1, 0
- Methane metabolism: 1, 4
- One carbon pool by folate: 1, 1
- Cholesterol metabolism: 1, 2
- Putative Transporters: 1, 0
- Calvin cycle/Pentose phosphate pathway: 1, 1
- Hydrogen production: 1, 1
- Sulfite metabolism: 1, 0
- Citrate cycle (TCA cycle): 1, 1
- Fatty acid elongation: 1, 1
- Laminarine Metabolism: 1, 2
- Photosynthesis: 1, 1
- Cysteine and methionine metabolism: 1, 1
- Inositol phosphate metabolism: 1, 0
- beta-Alanine metabolism: 1, 1
- Respiratory chain: 1, 1
- Other: 1, 0
- NO3 transport: 1, 0
- D-Arginine and D-ornithine metabolism: 1, 1
- Photorespiration/Glyoxylate Degredation: 1, 0
- Porphyrin and chlorophyll metabolism: 1, 1
- Phenylalanine metabolism: 1, 0
- Aromatic Compounds Degradation, Phenylacetyl CoA Catabolom: 1, 0
- Translation: 1, 1
- MAL transport: 1, 0
- Amino sugar and nucleotide sugar metabolism: 1, 1
- Peptidoglycan Metabolism: 1, 1
- Channel-type facilitator: 1, 4

Biomass reaction Biomass reaction: 0.000223 10-Formyltetrahydrofolate + 0.513689 L-Alanine + 0.000223 S-Adenosyl-L-methionine + 0.295792 L-Arginine + 0.241055 L-Asparagine + 0.241055 L-Aspartate + 54.1248 ATP + 0.005205 Calcium + 0.005205 Chloride + 0.000576 Coenzyme A + 0.0001 Co2+ + 0.133508 CTP + 0.000709 Copper + 0.09158 L-Cysteine + 0.026166 DATP + 0.027017 DCTP + 0.027017 DGTP + 0.026166 DTTP + 0.000223 Flavin adenine dinucleotide oxidized + 0.006715 Fe2+ + 0.007808 Iron (Fe3+) + 0.26316 L-Glutamine + 0.26316 L-Glutamate + 0.612638 Glycine + 0.215096 GTP + 48.6015 H2O + 0.094738 L-Histidine + 0.290529 L-Isoleucine + 0.195193 Potassium + 0.450531 L-Leucine + 0.343161 L-Lysine + 0.153686 L-Methionine + 0.008675 Magnesium + 0.000223 5,10-Methylenetetrahydrofolate + 0.000691 Manganese + 0.0001 Menaquinol 8 + 0.001831 Nicotinamide adenine dinucleotide + 0.000447 Nicotinamide adenine dinucleotide phosphate + 0.185265 L-Phenylalanine + 0.221055 L-Proline + 0.000223 Pyridoxal 5'-phosphate + 0.000223 Riboflavin C17H20N4O6 + 0.215792 L-Serine + 0.004338 Sulfate + 0.000223 5,6,7,8-Tetrahydrofolate + 0.000223 Thiamine diphosphate + 0.253687 L-Threonine + 0.056843 L-Tryptophan + 0.137896 L-Tyrosine + 0.1 Undecaprenyl-diphospho-N-acetylmuramoyl-(N-acetylglucosamine)-L-ala-D-glu-meso-2,6-diaminopimeloyl-D-ala-D-ala + 0.144104 UTP + 0.423162 L-Valine + 0.000341 Zinc => 53.95 ADP + 53.95 H+ + 53.9457 Phosphate + 0.773903 Diphosphate